Purine and Pyrimidine Biosynthesis in an organism or community that the file does not name
Subsystem of SRR9205896.asm1 (Gibbons-Lab/2021_microbiome_course_data), a genome-scale metabolic model of an organism or community that the file does not name. It holds 28 reactions and 30 genes.
The model file names no subsystems; reactions are grouped by the subsystem or pathway that their identifiers have in BiGG, VMH, KEGG or MetaCyc, so a group may be only a fragment of its pathway.

1. Adenylosuccinate synthase, EC 6.3.4.4
   L-Aspartate + GTP + IMP -> N6-(1,2-Dicarboxyethyl)-AMP + GDP + 2 H+ + Phosphate  (cytosol)
   Genes: k141_45_19

2. Adenylsuccinate lyase, EC 4.3.2.2
   N6-(1,2-Dicarboxyethyl)-AMP <-> AMP + Fumarate  (cytosol)
   Genes: k141_69_83

3. Adenylosuccinate lyase, EC 4.3.2.2
   (S)-2-[5-Amino-1-(5-phospho-D-ribosyl)imidazole-4-carboxamido]succinate <-> 5-Amino-1-(5-Phospho-D-ribosyl)imidazole-4-carboxamide + Fumarate  (cytosol)
   Genes: k141_69_83

4. Phosphoribosylaminoimidazolecarboxamide formyltransferase, EC 2.1.2.3
   10-Formyltetrahydrofolate + 5-Amino-1-(5-Phospho-D-ribosyl)imidazole-4-carboxamide <-> 5-Formamido-1-(5-phospho-D-ribosyl)imidazole-4-carboxamide + 5,6,7,8-Tetrahydrofolate  (cytosol)
   Genes: k141_104_13 or k141_43_32

5. IMP cyclohydrolase, EC 2.1.2.3, 3.5.4.10
   H2O + IMP <-> 5-Formamido-1-(5-phospho-D-ribosyl)imidazole-4-carboxamide  (cytosol)
   Genes: k141_104_13 or k141_43_32

6. Phosphoribosylglycinamide formyltransferase, EC 2.1.2.2
   10-Formyltetrahydrofolate + N1-(5-Phospho-D-ribosyl)glycinamide <-> N2-Formyl-N1-(5-phospho-D-ribosyl)glycinamide + H+ + 5,6,7,8-Tetrahydrofolate  (cytosol)
   Genes: k141_108_58 or k141_51_130 or k141_54_4 or k141_70_103

7. Phosphoribosylformylglycinamidine synthase, EC 6.3.5.3
   ATP + N2-Formyl-N1-(5-phospho-D-ribosyl)glycinamide + L-Glutamine + H2O -> ADP + 2-(Formamido)-N1-(5-phospho-D-ribosyl)acetamidine + L-Glutamate + 2 H+ + Phosphate  (cytosol)
   Genes: k141_98_13

8. Phosphoribosylaminoimidazole synthase, EC 6.3.3.1
   ATP + 2-(Formamido)-N1-(5-phospho-D-ribosyl)acetamidine -> ADP + 5-amino-1-(5-phospho-D-ribosyl)imidazole + H+ + Phosphate  (cytosol)
   Genes: k141_54_4

9. Phosphoribosylaminoimidazole carboxylase, EC 6.3.4.18
   5-amino-1-(5-phospho-D-ribosyl)imidazole + ATP + Bicarbonate -> 5-phosphoribosyl-5-carboxyaminoimidazole + ADP + H+ + Phosphate  (cytosol)
   Genes: k141_35_3 or k141_70_103

10. Phosphoribosylaminoimidazole carboxylase (mutase rxn), EC 5.4.99.18
   5-amino-1-(5-phospho-D-ribosyl)imidazole-4-carboxylate <-> 5-phosphoribosyl-5-carboxyaminoimidazole  (cytosol)
   Genes: k141_35_3

11. Fumarate dependent DHORD, EC 1.3.98.1
   (S)-Dihydroorotate + Fumarate -> Orotate + Succinate  (cytosol)
   Genes: k141_81_27 or k141_93_107 or k141_93_11

12. Orotate phosphoribosyltransferase, EC 2.4.2.10
   Orotidine 5'-phosphate + Diphosphate <-> Orotate + 5-Phospho-alpha-D-ribose 1-diphosphate  (cytosol)
   Genes: k141_145_21

13. Glutamine phosphoribosyldiphosphate amidotransferase, EC 2.4.2.14
   L-Glutamine + H2O + 5-Phospho-alpha-D-ribose 1-diphosphate -> L-Glutamate + Diphosphate + 5-Phospho-beta-D-ribosylamine  (cytosol)
   Genes: k141_124_4 or k141_47_20

14. Phosphoribosylglycinamide synthase, EC 6.3.4.13
   ATP + Glycine + 5-Phospho-beta-D-ribosylamine <-> ADP + N1-(5-Phospho-D-ribosyl)glycinamide + H+ + Phosphate  (cytosol)
   Genes: k141_54_4

15. GAR transformylase-T, EC 2.1.2.-
   ATP + Formate + N1-(5-Phospho-D-ribosyl)glycinamide -> ADP + N2-Formyl-N1-(5-phospho-D-ribosyl)glycinamide + H+ + Phosphate  (cytosol)
   Genes: k141_108_58 or k141_70_103

16. Aspartate carbamoyltransferase, EC 2.1.3.2
   L-Aspartate + Carbamoyl phosphate -> N-Carbamoyl-L-aspartate + H+ + Phosphate  (cytosol)
   Genes: k141_47_22 or k141_70_66

17. Dihydroorotase, EC 3.5.2.3
   (S)-Dihydroorotate + H2O <-> N-Carbamoyl-L-aspartate + H+  (cytosol)
   Genes: k141_110_27 or k141_47_22 or k141_70_132

18. CTP synthase (glutamine), EC 6.3.4.2
   ATP + L-Glutamine + H2O + UTP -> ADP + CTP + L-Glutamate + 2 H+ + Phosphate  (cytosol)
   Genes: k141_47_66

19. Dihydoorotic acid dehydrogenase (quinone8)
   (S)-Dihydroorotate + Ubiquinone-8 -> Orotate + Ubiquinol-8  (cytosol)
   Genes: k141_93_11 or (k141_81_27 and k141_93_108) or (k141_93_107 and k141_93_108)

20. Dihydroorotic acid (menaquinone-8)
   (S)-Dihydroorotate + Menaquinone 8 -> Menaquinol 8 + Orotate  (cytosol)
   Genes: k141_93_11 or (k141_93_107 and k141_93_108)

21. Dihydoorotic acid dehydrogenase  irreversible, EC 1.3.99.11
   (S)-Dihydroorotate + O2 -> Hydrogen peroxide + Orotate  (cytosol)
   Genes: k141_81_27 or k141_93_107 or k141_93_11 or (k141_93_107 and k141_93_108)

22. IMP dehydrogenase, EC 1.1.1.205
   H2O + IMP + NAD+ -> H+ + NADH + Xanthosine 5'-phosphate  (cytosol)
   Genes: k141_69_107

23. GMP synthase, EC 6.3.5.2
   ATP + Ammonium + Xanthosine 5'-phosphate -> AMP + GMP + 2 H+ + Diphosphate  (cytosol)
   Genes: k141_139_72 or k141_64_7

24. Guanylate kinase  GMPdATP, EC 2.7.4.8
   DATP + GMP <-> DADP + GDP  (cytosol)
   Genes: k141_144_125

25. GMP synthase, EC 6.3.5.2
   ATP + L-Glutamine + H2O + Xanthosine 5'-phosphate -> AMP + L-Glutamate + GMP + 2 H+ + Diphosphate  (cytosol)
   Genes: k141_139_72 or k141_64_7

26. Orotidine-5'-phosphate decarboxylase, EC 4.1.1.23
   H+ + Orotidine 5'-phosphate -> CO2 + UMP  (cytosol)

27. Phosphoribosylaminoimidazolesuccinocarboxamide synthase, EC 6.3.2.6
   5-amino-1-(5-phospho-D-ribosyl)imidazole-4-carboxylate + L-Aspartate + ATP -> (S)-2-[5-Amino-1-(5-phospho-D-ribosyl)imidazole-4-carboxamido]succinate + ADP + H+ + Phosphate  (cytosol)
   Genes: k141_139_121

28. YUMP synthetase
   Alpha-D-Ribose 5-phosphate + Uracil <-> H2O + Pseudouridine 5 phosphate  (cytosol)
   Genes: k141_54_45 or (k141_145_40 and k141_69_82)

Genes: k141_69_83, k141_45_19, k141_104_13, k141_43_32, k141_35_3, k141_70_103, k141_47_22, k141_70_66, k141_47_66, k141_93_11, k141_81_27, k141_93_108, k141_93_107, k141_110_27, k141_70_132, k141_108_58, k141_51_130, k141_54_4, k141_144_125, k141_124_4, k141_47_20, k141_139_72, k141_64_7, k141_69_107, k141_145_21, k141_139_121, k141_98_13, k141_54_45, k141_145_40, k141_69_82